# Cardiolipin Biosynthesis CL(i-12:0/a-21:0/18:2(9Z,11Z)/i-13:0)[rac] (SMP0548563)

Organism: Bos taurus
Category: Metabolite Pathway / Metabolic
Propagated by homology from SMP0369723

## Reactions among these elements
1. Dihydroxyacetone phosphate + NADH => Glycerol 3-phosphate + NAD; enzyme: Glycerol-3-phosphate dehydrogenase [NAD(+)], cytoplasmic (GPD1)
2. Isododecanoyl-CoA + Glycerol 3-phosphate => Coenzyme A + LysoPA(i-12:0/0:0); enzyme: Glycerol-3-phosphate acyltransferase
3. LysoPA(i-12:0/0:0) + Anteisoheneicosanoyl-CoA => PA(i-12:0/a-21:0) + Coenzyme A; enzyme: 1-Acyl-sn-glycerol-3-phosphate acyltransferase epsilon
4. Cytidine triphosphate + PA(i-12:0/a-21:0) => Pyrophosphate + CDP-DG(i-12:0/a-21:0); enzyme: Phosphatidate cytidylyltransferase 2
5. CDP-DG(i-12:0/a-21:0) + Glycerol 3-phosphate => PGP(i-12:0/a-21:0) + Cytidine monophosphate; enzyme: CDP-diacylglycerol--glycerol-3-phosphate 3-phosphatidyltransferase, mitochondrial

## Proteins
Glycerol-3-phosphate dehydrogenase [NAD(+)], cytoplasmic (GPD1, Q5EA88); Glycerol-3-phosphate dehydrogenase [NAD(+)], cytoplasmic (GPD1, Q2HJE6); Phosphatidate cytidylyltransferase 2 (CDS2, A0JNC1); CDP-diacylglycerol--glycerol-3-phosphate 3-phosphatidyltransferase, mitochondrial (PGS1, Q2KJ28); Glycerol-3-phosphate acyltransferase; 1-Acyl-sn-glycerol-3-phosphate acyltransferase epsilon; Phosphatidylglycerophosphatase and protein-tyrosine phosphatase 1; Cardiolipin synthase

## Genes in the diagram
GPAM, AGPAT4, PTPMT1, CRLS1

## Metabolites
Anteisoheneicosanoyl-CoA; CDP-DG(18:2(9Z,11Z)/i-13:0); CDP-DG(i-12:0/a-21:0); Coenzyme A; Cytidine monophosphate; Cytidine triphosphate; Dihydroxyacetone phosphate; Glycerol 3-phosphate; Hydrogen Ion; Isododecanoyl-CoA; LysoPA(i-12:0/0:0); NAD; NADH; PA(i-12:0/a-21:0); PG(16:0/16:0); PGP(i-12:0/a-21:0); Phosphate; Pyrophosphate; Water

## Description
Cardiolipin (CL) is an important component of the inner mitochondrial membrane where it constitutes about 20% of the total lipid composition. It is essential for the optimal function of numerous enzymes that are involved in mitochondrial energy metabolism (Wikipedia). Cardiolipin biosynthesis occurs mainly in the mitochondria, but there also exists an alternative synthesis route for CDP-diacylglycerol that takes place in the endoplasmic reticulum. This second route may supplement this pathway. All membrane-localized enzymes are coloured dark green in the image. First, dihydroxyacetone phosphate (or glycerone phosphate) from glycolysis is used by the cytosolic enzyme glycerol-3-phosphate dehydrogenase [NAD(+)] to synthesize sn-glycerol 3-phosphate. Second, the mitochondrial outer membrane enzyme glycerol-3-phosphate acyltransferase esterifies an acyl-group to the sn-1 position of sn-glycerol 3-phosphate to form 1-acyl-sn-glycerol 3-phosphate (lysophosphatidic acid or LPA). Third, the enzyme 1-acyl-sn-glycerol-3-phosphate acyltransferase converts LPA into phosphatidic acid (PA or 1,2-diacyl-sn-glycerol 3-phosphate) by esterifying an acyl-group to the sn-2 position of the glycerol backbone. PA is then transferred to the inner mitochondrial membrane to continue cardiolipin synthesis. Fourth, magnesium-dependent phosphatidate cytidylyltransferase catalyzes the conversion of PA into CDP-diacylglycerol. Fifth, CDP-diacylglycerol--glycerol-3-phosphate 3-phosphatidyltransferase synthesizes phosphatidylglycerophosphate (PGP). Sixth, phosphatidylglycerophosphatase and protein-tyrosine phosphatase dephosphorylates PGP to form phosphatidylglycerol (PG). Last, cardiolipin synthase catalyzes the synthesis of cardiolipin by transferring a phosphatidyl group from a second CDP-diacylglycerol to PG. It requires a divalent metal cation cofactor.

## References
PMID 16305752, PMID 16276094, PMID 19393038